# Fructose and mannose metabolism - Streptococcus thermophilus ND03
KEGG pathway stn00051
Organism: Streptococcus thermophilus ND03 (Prokaryotes > Bacteria > Bacilli > Streptococcus)
Projected from a reference pathway through KEGG orthologs, so not all of it need apply to this organism.
Class: Metabolism > Carbohydrate metabolism

## Reactions
* D-Fructose 6-phosphate <=> D-Mannose 6-phosphate. D-Mannose 6-phosphate <=> D-Fructose 6-phosphate (R00772, EC 5.3.1.8). Catalysed by mannose-6-phosphate isomerase: STND_1668.
* D-Fructose => D-Fructose 6-phosphate. ATP + D-Fructose <=> ADP + D-Fructose 6-phosphate (R00760, EC 2.7.1.4). Catalysed by fructokinase: STND_1669.
* D-Fructose 6-phosphate => D-Fructose 1,6-bisphosphate. ATP + D-Fructose 6-phosphate <=> ADP + D-Fructose 1,6-bisphosphate (R00756, EC 2.7.1.11). Catalysed by 6-phosphofructokinase 1: STND_1133.
* D-Fructose 1,6-bisphosphate <=> D-Glyceraldehyde 3-phosphate. D-Fructose 1,6-bisphosphate <=> Glycerone phosphate + D-Glyceraldehyde 3-phosphate (R01068, EC 4.1.2.13). Catalysed by fructose-bisphosphate aldolase, class II: STND_1852.
* D-Glyceraldehyde 3-phosphate <=> Glycerone phosphate (R01015, EC 5.3.1.1). Catalysed by triosephosphate isomerase (TIM): STND_0485.
* D-Fructose 1-phosphate <=> Glycerone phosphate + D-Glyceraldehyde (R02568, EC 4.1.2.13). Catalysed by fructose-bisphosphate aldolase, class II: STND_1852.
* D-Fructose 1-phosphate => D-Fructose 1,6-bisphosphate. ATP + D-Fructose 1-phosphate <=> ADP + D-Fructose 1,6-bisphosphate (R13203, EC 2.7.1.56). Catalysed by 1-phosphofructokinase: STND_0403.
* D-Fructose => D-Fructose 1-phosphate. Protein N(pi)-phospho-L-histidine + D-Fructose <=> Protein histidine + D-Fructose 1-phosphate (R03232, EC 2.7.1.202). Catalysed by fructose PTS system EIIBC or EIIC component: STND_0404.
* D-Mannose => D-Mannose 6-phosphate. Protein N(pi)-phospho-L-histidine + D-Mannose <=> Protein histidine + D-Mannose 6-phosphate (R02630, EC 2.7.1.191). Catalysed by mannose PTS system EIIAB component: STND_0323; mannose PTS system EIIC component: STND_0322; mannose PTS system EIID component: STND_0321.
